AGORA2 Alistipes nov ERR2221392: Reactions with no subsystem
Organism: Alistipes nov ERR2221392
8 reactions and 1 gene.

1. ATP synthase (four protons for one ATP), periplasmatic
   ADP [cytosol] + 4 H+ [periplasm] + phosphate [cytosol] -> ATP [cytosol] + H2O [cytosol] + 3 H+ [cytosol]

2. cytochrome oxidase bd (ubiquinol-8: 2 protons), periplasmatic
   2 H+ [cytosol] + 0.5 O2 [cytosol] + Ubiquinol-8 [cytosol] -> H2O [cytosol] + 2 H+ [periplasm] + Ubiquinone-8 [cytosol]

3. hydrogenase (ubiquinone-8: 2 protons), periplasmatic
   Hydrogen [cytosol] + 2 H+ [cytosol] + Ubiquinone-8 [cytosol] -> 2 H+ [periplasm] + Ubiquinol-8 [cytosol]

4. NADH dehydrogenase (ubiquinone-8 ), EC 1.6.5.3
   H+ + NADH + Ubiquinone-8 -> NAD+ + Ubiquinol-8  (cytosol)
   Genes: ERR2221392.contigs.RAST.CDS.2065

5. NADH dehydrogenase (demethylmenaquinone-8 & 0 protons), EC 1.6.5.3
   2-Demethylmenaquinone 8 + H+ + NADH -> 2-Demethylmenaquinol 8 + NAD+  (cytosol)
   Genes: ERR2221392.contigs.RAST.CDS.2065

6. cytochrome oxidase bd (menaquinol-8: 2 protons), periplasmatic
   2 H+ [cytosol] + Menaquinol 8 [cytosol] + 0.5 O2 [cytosol] -> H2O [cytosol] + 2 H+ [periplasm] + Menaquinone 8 [cytosol]

7. NADH dehydrogenase (menaquinone-8 & 0 protons), EC 1.6.5.3
   H+ + Menaquinone 8 + NADH -> Menaquinol 8 + NAD+  (cytosol)
   Genes: ERR2221392.contigs.RAST.CDS.2065

8. bio1
   0.0030965 10-Formyltetrahydrofolate + 0.0030965 2-Demethylmenaquinone 8 + 0.0030965 5-Methyltetrahydrofolate + 0.0030965 acyl carrier protein + 0.025011 Peptidoglycan polymer (n subunits) + 0.0030965 Adenosylcobalamin + 0.42793 L-alanine + 0.0030965 S-Adenosyl-L-methionine + 0.2467 L-arginine + 0.20083 L-asparagine + 0.20083 L-aspartate + 40.1102 ATP + 0.0030965 calcium(2+) + 0.0030965 Chloride + 0.010648 cardiolipin (tetraoctadecanoyl, n-C18:0) + 0.010648 cardiolipin (14-methyl-hexadecanoyl, anteiso-C17) + 0.010648 cardiolipin (15-methyl-hexadecanoyl, iso-C17) + 0.0030965 CoA + 0.0030965 Co2+ + 0.025011 core oligosaccharide lipid A + 0.084104 CTP + 0.0030965 Cu2+ + 0.076147 L-cysteine + 0.013291 dATP + 0.018747 dCTP + 0.018747 dGTP + DNA replication + 0.02504 dTDP-L-rhamnose + 0.013291 dTTP + 0.0030965 FAD + 0.0030965 Fe2+ + 0.0030965 Fe3+ + 0.21909 L-glutamine + 0.21909 L-glutamate + 0.50987 Glycine + 0.0030965 Reduced glutathione + 0.13541 GTP + 35.5403 H2O + 0.079264 L-histidine + 0.2418 L-isoleucine + 0.0030965 potassium + 0.02504 KDO(2)-lipid IV(A) with laurate + 0.37539 L-leucine + 0.28544 L-lysine + 0.1278 L-methionine + 0.0030965 magnesium + 0.0030965 Mn2+ + 0.0030965 Menaquinone 8 + 0.0030965 NAD+ + 0.0030965 NADP+ + 0.010648 phosphatidylethanolamine (dioctadecanoyl, n-C18:0) + 0.010648 Phosphatidylethanolamine (14-methyl-hexadecanoyl, anteiso-C17) + 0.010648 Phosphatidylethanolamine (15-methyl-hexadecanoyl, iso-C17) + 0.010648 Phosphatidylglycerol (dioctadecanoyl, n-C18:0) + 0.010648 Phosphatidylglycerol (14-methyl-hexadecanoyl, anteiso-C17) + 0.010648 Phosphatidylglycerol (15-methyl-hexadecanoyl, iso-C17) + 0.15452 L-phenylalanine + 0.0030965 Protoheme + 0.18435 L-proline + Protein biosynthesis + 0.0030965 Putrescine + 0.0030965 Pyridoxal 5-phosphate + 0.0030965 Ubiquinone-8 + 0.0030965 Riboflavin + RNA transcription + 0.17946 L-serine + 0.0030965 Siroheme + 0.0030965 sulfate + 0.0030965 Spermidine + 0.0030965 5,6,7,8-Tetrahydrofolate + 0.0030965 Thiamine diphosphate + 0.21107 L-threonine + 0.047202 L-tryptophan + 0.12068 L-tyrosine + 0.025011 Undecaprenyl diphosphate + 0.090832 UTP + 0.35223 L-valine + 0.0030965 Zinc -> 0.025011 Peptidoglycan polymer (n-1 subunits) + 40 ADP + 0.0030965 apoprotein + Produced biomass + 0.0030965 Cobinamide + 0.0030965 5,6-Dimethylbenzimidazole + 40 H+ + 39.9969 phosphate + 0.48459 Diphosphate  (cytosol)